One subsystem of AGORA2 Escherichia coli O157 H7 str G5101, a genome-scale metabolic model of Escherichia coli O157 H7 str G5101, version 2.01: 33 reactions and 42 genes.

reaction | equation | compartment | EC | gene rule | PMID
6-phospho-beta-glucosidase | H2O + Salicin 6-phosphate => 2-(Hydroxymethyl)phenol + D-Glucose 6-phosphate | cytosol | 3.2.1.86 | ECO5101_RS15725 | -
alpha-D-Glucose 6-phosphate ketol-isomerase | D-Glucose 6-phosphate <=> beta-D-glucose 6-phosphate | cytosol | 5.3.1.9 | ECO5101_RS09465 | -
beta-D-Glucose 6-phosphate ketol-isomerase | beta-D-glucose 6-phosphate <=> D-Fructose 6-phosphate | cytosol | 5.3.1.9 | ECO5101_RS09465 | -
Phosphofructokinase | ATP + D-Fructose 6-phosphate => ADP + D-Fructose 1,6-bisphosphate + H+ | cytosol | 2.7.1.11 | 926026.3.2760_22.peg or 926026.3.302_23.peg | -
Fructose-Bisphosphate Aldolase | D-Fructose 1,6-bisphosphate <=> Dihydroxyacetone phosphate + Glyceraldehyde 3-phosphate | cytosol | 4.1.2.13 | 926026.3.1598_5.peg or 926026.3.2258_5.peg or 926026.3.734_4.peg | -
Triose-Phosphate Isomerase | Dihydroxyacetone phosphate <=> Glyceraldehyde 3-phosphate | cytosol | 5.3.1.1 | 926026.3.2764_45.peg | -
Glyceraldehyde-3-Phosphate Dehydrogenase | Glyceraldehyde 3-phosphate + NAD+ + phosphate <=> 3-Phospho-D-glyceroyl phosphate + H+ + NADH | cytosol | 1.2.1.12, 1.2.1.59 | ECO5101_RS00835 or ECO5101_RS21515 | -
Acylphosphatase | 3-Phospho-D-glyceroyl phosphate + H2O => 3-Phospho-D-glycerate + H+ + phosphate | cytosol | 3.6.1.7 | ECO5101_RS03470 | -
Phosphoglycerate Kinase | 3-Phospho-D-glycerate + ATP <=> 3-Phospho-D-glyceroyl phosphate + ADP | cytosol | 2.7.2.3 | 926026.3.1599_30.peg | -
Phosphoglycerate Mutase | D-Glycerate 2-phosphate <=> 3-Phospho-D-glycerate | cytosol | 5.4.2.1, 5.4.2.11, 5.4.2.12 | 926026.3.2410_34.peg or 926026.3.3266_33.peg or 926026.3.3872_33.peg | -
Fructose-Bisphosphatase | D-Fructose 1,6-bisphosphate + H2O => D-Fructose 6-phosphate + phosphate | cytosol | 3.1.3.11 | 926026.3.1608_10.peg or 926026.3.2770_10.peg or 926026.3.3092_8.peg | -
Glucose-6-Phosphate Isomerase | D-Glucose 6-phosphate <=> D-Fructose 6-phosphate | cytosol | 5.3.1.9 | 926026.3.2873_27.peg | -
phosphoglucomutase | beta D-Glucose 1-phosphate <=> beta-D-glucose 6-phosphate | cytosol | 5.4.2.2 | ECO5101_RS01340 | -
Phosphoglucomutase | D-Glucose 1-phosphate <=> D-Glucose 6-phosphate | cytosol | 5.4.2.2, 5.4.2.5, 5.4.2.8 | ECO5101_RS05040 | -
Salicin 6 phosphate glucohydrolase | H2O + Salicin 6-phosphate => 2-(Hydroxymethyl)phenol + beta-D-glucose 6-phosphate | cytosol | 3.2.1.86 | ECO5101_RS16620 or ECO5101_RS15725 | -
Arbutin 6-phosphate glucohydrolase | Arbutin 6-phosphate + H2O => D-Glucose 6-phosphate + Hydroquinone | cytosol | 3.2.1.86 | ECO5101_RS15725 | -
Arbutin 6-phosphate glucohydrolase | Arbutin 6-phosphate + H2O => beta-D-glucose 6-phosphate + Hydroquinone | cytosol | 3.2.1.86 | ECO5101_RS16620 or ECO5101_RS15725 | -
Acetyl Coenzyme A Synthetase | Acetate + ATP + CoA => Acetyl-CoA + AMP + Diphosphate | cytosol | 6.2.1.1 | ECO5101_RS09230 | -
pyruvate dehydrogenase (dihydrolipoamide) reversible | S-Acetyldihydrolipoamide + CoA <=> Acetyl-CoA + dihydrolipoamide | cytosol | 2.3.1.12 | ECO5101_RS22700 | -
pyruvate dehydrogenase (dihydrolipoamide dehydrogenase) | dihydrolipoamide + NAD+ => H+ + lipoamide + NADH | cytosol | 1.8.1.4 | ECO5101_RS22695 or ECO5101_RS22695 or ECO5101_RS07345 | -
alcohol dehydrogenase (ethanol) | Ethanol + NAD+ <=> Acetaldehyde + H+ + NADH | cytosol | 1.1.1.1, 1.1.1.71 | ECO5101_RS08260 or ECO5101_RS11920 or ECO5101_RS00550 or ECO5101_RS02055 or ECO5101_RS07215 | -
6-phospho-beta-glucosidase | 6-Phospho-beta-D-glucosyl-(1,4)-D-glucose + H2O => D-Glucose 6-phosphate + D-glucose | cytosol | 3.2.1.86 | ECO5101_RS15725 | -
aldose 1-epimerase (glucose), reversible | beta D-glucose <=> D-glucose | cytosol | 5.1.3.3 | ECO5101_RS04700 | -
Hexokinase (D-Glucose:ATP) | ATP + D-glucose => ADP + D-Glucose 6-phosphate + H+ | cytosol | 2.7.1.1, 2.7.1.2 | ECO5101_RS18400 | -
Enolase | D-Glycerate 2-phosphate <=> H2O + Phosphoenolpyruvate | cytosol | 4.2.1.11 | 926026.3.1452_3.peg | -
Pyruvate Kinase | ADP + H+ + Phosphoenolpyruvate => ATP + Pyruvate | cytosol | 2.7.1.40 | 926026.3.222_36.peg or 926026.3.445_36.peg | -
L-Lactate Dehydrogenase | L-lactate + NAD+ <=> H+ + NADH + Pyruvate | cytosol | 1.1.1.27 | ECO5101_RS11825 | -
phosphoenolpyruvate synthase | ATP + H2O + Pyruvate => AMP + 2 H+ + Phosphoenolpyruvate + phosphate | cytosol | 2.7.9.2 | ECO5101_RS22055 | -
fructose-1-phosphate kinase | ATP + D-Fructose 1-phosphate => ADP + D-Fructose 1,6-bisphosphate + H+ | cytosol | 2.7.1.56 | unknown gene and ECO5101_RS19435 | -
Glucose-1-phosphatase, irreversible | D-Glucose 1-phosphate + H2O => D-glucose + phosphate | cytosol | - | ECO5101_RS03300 | -
glucose-1-phosphate adenylyltransferase | ATP + D-Glucose 1-phosphate + H+ => ADP alpha-D-glucoside(2-) + Diphosphate | cytosol | 2.7.7.27 | unknown gene and ECO5101_RS12835 | -
ATPD-glucose 6-phosphotransferase | ATP + beta D-glucose => ADP + beta-D-glucose 6-phosphate + H+ | cytosol | 2.7.1.1 | ECO5101_RS18400 | -
Phosphofructokinase | ATP + D-Tagatose 6-phosphate => ADP + H+ + D-Tagatose 1,6-biphosphate | cytosol | 2.7.1.11 | (ECO5101_RS19435 and unknown gene) or ECO5101_RS10070 | -

Subsystem: Glycolysis/gluconeogenesis